AGORA2 Escherichia coli DEC3C: Sulfur metabolism
Organism: Escherichia coli DEC3C
11 reactions and 19 genes.

- 2 Aryl thiol + Hydroperoxide <=> H2O + alcohol + Oxidized thiol-containing reductant (R-S-S-R) in the cytosol. thiol-containing-reductant:hydroperoxide oxidoreductase, encoded by WP_000152320.1 or WP_001068682.1.
- H2O + S-Methyl-3-phospho-1-thio-D-glycerate <=> H+ + S-Methyl-1-thio-D-glycerate + phosphate in the cytosol. S-Methyl-3-phospho-1-thio-D-glycerate phosphohydrolase, encoded by BC35_RS05075 or WP_000032691.1.
- phosphate + Sulfoacetaldehyde => Acetyl phosphate + H+ + Sulfite in the cytosol. Sulfoacetaldehyde acetyltransferase (EC 2.3.3.15), encoded by WP_001285914.1 or BC35_RS22490.
- 5 H+ + 3 NADPH + Sulfite => 3 H2O + Hydrogen sulfide + 3 NADP+ in the cytosol. sulfite reductase (NADPH2) (EC 1.8.1.2), encoded by 868145.3.3932_14.peg or 868145.3.3933_15.peg.
- 2 Reduced glutathione + thiosulfate(2-) <=> Oxidized glutathione + Hydrogen sulfide + Sulfite in the cytosol. Thiosulfate thiol sulfurtransferase, encoded by WP_000144581.1. MetaNetX MNXR84885.
- hydrogen cyanide + thiosulfate(2-) <=> H+ + Sulfite + thiocyanate in the cytosol. Thiosulfate Sulfurtransferase (EC 2.8.1.1), encoded by BC35_RS04885. MetaNetX MNXR68599.
- ATP + GTP + H2O + sulfate => 5-adenylyl sulfate(2-) + GDP + phosphate + Diphosphate in the cytosol. Sulfate adenyltransferase (EC 2.7.7.4), encoded by BC35_RS07895 and (WP_000372111.1 or BC35_RS07890). MetaNetX MNXR69878.
- 2-Oxoglutarate + O2 + Taurine => Aminoacetaldehyde + CO2 + H+ + Sulfite + Succinate in the cytosol. Taurine dioxygenase (EC 1.14.11.17), encoded by BC35_RS22310. MetaNetX MNXR69939.
- Reduced FMN + O2 + Taurine => Aminoacetaldehyde + FMN + H2O + H+ + Sulfite in the cytosol. FMN-dependent monooxygenase taurine, encoded by BC35_RS19410 or WP_000055981.1. MetaNetX MNXR82821.
- H2O + Phosphoadenosine phosphosulfate + Reduced thioredoxin => AMP + 2 H+ + phosphate + Sulfite + Oxidized thioredoxin in the cytosol. AMP,sulfite:thioredoxin-disulfide oxidoreductase(adenosine-5-phosphosulfate-forming) (EC 1.8.4.10), encoded by unknown gene and BC35_RS07840. MetaNetX MNXR81713.
- H+ + NADPH + Oxidized thioredoxin <=> NADP+ + Reduced thioredoxin in the cytosol. Thioredoxin reductase (EC 1.8.1.9), encoded by BC35_RS19635 or WP_000537418.1. MetaNetX MNXR84310.